Sulfur metabolism in Escherichia coli (strain K12 / W3110 / ATCC 27325 / DSM 5911)
Subsystem of Path2Models BMID000000140427, a genome-scale metabolic model of Escherichia coli (strain K12 / W3110 / ATCC 27325 / DSM 5911). It holds 14 reactions and 13 genes.
The model assigns no subsystems; reactions are grouped by the KEGG pathway of their KEGG reaction, so a group may be only a fragment of its pathway. Arrows are two-way because the pipeline did not curate directions.

1. O3-acetyl-L-serine:hydrogen-sulfide 2-amino-2-carboxyethyltransferase, EC 2.5.1.47, 2.5.1.49, 2.5.1.65, 4.2.99.8
   acetate + L-cysteine zwitterion <-> O-acetyl-L-serine zwitterion + hydrogen sulfide  (intracellular)
   Genes: Y75_p2375 or Y75_p2382

2. acetyl-CoA:L-serine O-acetyltransferase, EC 2.3.1.30
   CoA + O-acetyl-L-serine zwitterion <-> acetyl-CoA(4-) + L-serine  (intracellular)
   Genes: Y75_p3567

3. O4-succinyl-L-homoserine:hydrogen sulfide S-(3-amino-3-carboxypropyl)transferase, EC 2.5.1.-, 2.5.1.48, 4.2.99.9
   O-succinyl-L-homoserinate(1-) + hydrogen sulfide <-> homocysteine zwitterion + succinate(2-)  (intracellular)
   Genes: Y75_p3248

4. Taurine, 2-oxoglutarate:O2 oxidoreductase (sulfite-forming), EC 1.14.11.17
   CO(2) + ammonioacetaldehyde + succinate(2-) + HSO(3)(-) <-> 2-oxoglutarate + taurine + dioxygen  (intracellular)
   Genes: Y75_p0357

5. hydrogen-sulfide:NADP+ oxidoreductase, EC 1.8.1.2, 1.8.2.2
   3 H2O + 3 NADP(+) + hydrogen sulfide <-> 3 H(+) + 3 NADPH + HSO(3)(-)  (intracellular)
   Genes: Y75_p2701 or Y75_p2702

6. adenosine 3',5'-bisphosphate,sulfite:oxidized-thioredoxin oxidoreductase (3'-phosphoadenosine-5'-phosphosulfate -forming), EC 1.8.4.8
   H(+) + thioredoxin disulfide + adenosine 3',5'-bisphosphate + HSO(3)(-) <-> thioredoxin + 3'-phosphoadenosine-5'-phosphosulfate  (intracellular)
   Genes: Y75_p2700

7. ATP:adenylylsulfate 3'-phosphotransferase, EC 2.7.1.25
   H(+) + 3'-phosphoadenosine-5'-phosphosulfate + ADP <-> adenosine 5'-phosphosulfate + ATP  (intracellular)
   Genes: Y75_p2688 or Y75_p4100

8. ATP:sulfate adenylyltransferase, EC 2.7.7.4
   H(+) + ATP + sulfate <-> diphosphate(3-) + adenosine 5'-phosphosulfate  (intracellular)
   Genes: Y75_p2689 or Y75_p2690

9. 3'-Phospho-5'-adenylyl sulfate 3'-phosphohydrolase, EC 3.1.3.7
   H2O + 3'-phosphoadenosine-5'-phosphosulfate <-> adenosine 5'-phosphosulfate + phosphate  (intracellular)
   Genes: Y75_p4100 or Y75_p2688

10. ADP:sulfate adenylyltransferase, EC 2.7.7.5
   H(+) + sulfate + ADP <-> adenosine 5'-phosphosulfate + phosphate  (intracellular)
   Genes: Y75_p2689 or Y75_p2690

11. Adenylylsulfate sulfohydrolase, EC 3.6.2.1
   H2O + adenosine 5'-phosphosulfate <-> 2 H(+) + AMP + sulfate  (intracellular)
   Genes: Y75_p2689 or Y75_p2690

12. Hydrogen-sulfide:ferredoxin oxidoreductase, EC 1.8.7.1
   8 H(+) + 3 reduced ferredoxin + HSO(3)(-) <-> 3 oxidized ferredoxin + 3 H2O + hydrogen sulfide  (intracellular)
   Genes: Y75_p2701 or Y75_p2702

13. hydrogen-sulfide:acceptor oxidoreductase, EC 1.8.99.1
   3 H2O + hydrogen sulfide + an oxidized electron acceptor <-> 6 H(+) + AH2 + HSO(3)(-)  (intracellular)
   Genes: Y75_p2701 or Y75_p2702

14. Succinyl-CoA:L-homoserine O-succinyltransferase, EC 2.3.1.46
   CoA + O-succinyl-L-homoserinate(1-) <-> L-homoserine zwitterion + succinyl-CoA(5-)  (intracellular)
   Genes: Y75_p3900